Vitamin B2 metabolism in Escherichia coli EC4439
Subsystem of AGORA2 Escherichia coli EC4439, a genome-scale metabolic model of Escherichia coli EC4439, version 2.01. It holds 15 reactions and 20 genes.

1. 3,4-Dihydroxy-2-butanone-4-phosphate synthase, EC 4.1.99.12
   D-ribulose 5-phosphate(2-) → 3,4-dihydroxy-2-butanone 4-phosphate + Formate + H+  (cytosol)
   Genes: 1005531.3.3705_6.peg

2. riboflavin synthase, EC 2.5.1.9
   4-(1-D-Ribitylamino)-5-aminouracil + 3,4-dihydroxy-2-butanone 4-phosphate → 6,7-Dimethyl-8-(1-D-ribityl)lumazine + 2 H2O + phosphate  (cytosol)
   Genes: 1005531.3.447_8.peg

3. riboflavin synthase, EC 2.5.1.9
   2 6,7-Dimethyl-8-(1-D-ribityl)lumazine → 4-(1-D-Ribitylamino)-5-aminouracil + Riboflavin  (cytosol)
   Genes: 1005531.3.2060_10.peg

4. Riboflavin Kinase, EC 2.7.1.26
   ATP + Riboflavin → ADP + FMN + H+  (cytosol)
   Genes: 1005531.3.2_19_17.peg

5. Acid Phosphatase (FMN), EC 3.1.3.2
   FMN + H2O → phosphate + Riboflavin  (cytosol)
   Genes: WP_000114286.1 or WP_000985542.1

6. FMN Adenylyltransferase, EC 2.7.7.2
   ATP + FMN + H+ → FAD + Diphosphate  (cytosol)
   Genes: 1005531.3.2_19_17.peg

7. FMN reductase, EC 1.5.1.29
   FMN + H+ + NADH → Reduced FMN + NAD+  (cytosol)
   Genes: WP_001028088.1 or ECEC4439_RS20465

8. diaminohydroxyphosphoribosylaminopryrimidine deaminase (25drapp), EC 3.5.4.26
   2,5-Diamino-6-(ribosylamino)-4-(3H)-pyrimidinone 5-phosphate + H2O + H+ → 5-Amino-6-(5-phosphoribosylamino)uracil + Ammonium  (cytosol)
   Genes: 1005531.3.446_2_5.peg

9. 5-amino-6-(5-phosphoribosylamino)uracil reductase, EC 1.1.1.193
   5-Amino-6-(5-phosphoribosylamino)uracil + H+ + NADPH → 5-Amino-6-(5-phosphoribitylamino)uracil + NADP+  (cytosol)
   Genes: 1005531.3.446_2_5.peg

10. pyrimidine phosphatase, EC 3.1.3.-
   5-Amino-6-(5-phosphoribitylamino)uracil + H2O → 4-(1-D-Ribitylamino)-5-aminouracil + phosphate  (cytosol)
   Genes: WP_001302045.1

11. Ferroxidase, EC 1.16.3.1
   4 Fe2+ + 4 H+ + O2 → 4 Fe3+ + 2 H2O  (cytosol)
   Genes: ECEC4439_RS21105

12. GTP cyclohydrolase II, EC 3.5.4.25
   GTP + 3 H2O → 2,5-Diamino-6-hydroxy-4-(5-phosphoribosylamino)-pyrimidine + Formate + 2 H+ + Diphosphate  (cytosol)
   Genes: 1005531.3.1672.peg

13. diaminohydroxyphosphoribosylaminopyrimidine deaminase, EC 3.5.4.26
   2,5-Diamino-6-hydroxy-4-(5-phosphoribosylamino)-pyrimidine + H2O + H+ → 5-Amino-6-(5-phosphoribosylamino)uracil + Ammonium  (cytosol)
   Genes: (ECEC4439_RS23195 and ECEC4439_RS23195) or (ECEC4439_RS08415 or WP_012779384.1)

14. GTP diphosphokinase, EC 2.7.6.5
   ATP + GTP → AMP + Guanosine 3-diphosphate 5-triphosphate + H+  (cytosol)
   Genes: ECEC4439_RS08940 or ECEC4439_RS04640 or WP_000226815.1

15. 5-Nucleotidase (dTMP), EC 3.1.3.35, 3.1.3.5, 3.1.3.89
   H2O + NMN → phosphate + N-Ribosylnicotinamide  (cytosol)
   Genes: ECEC4439_RS22855 or ECEC4439_RS02385

Genes: WP_000114286.1, WP_000985542.1, 1005531.3.446_2_5.peg, 1005531.3.3705_6.peg, ECEC4439_RS23195, ECEC4439_RS08415, WP_012779384.1, ECEC4439_RS21105, 1005531.3.2_19_17.peg, WP_001028088.1, ECEC4439_RS20465, 1005531.3.1672.peg, ECEC4439_RS08940, ECEC4439_RS04640, WP_000226815.1, ECEC4439_RS22855, ECEC4439_RS02385, WP_001302045.1, 1005531.3.447_8.peg, 1005531.3.2060_10.peg